One subsystem of AGORA 1.03 Bacteroides timonensis AP1, a genome-scale metabolic model of Bacteroides timonensis AP1: 22 reactions and 12 genes.

1. (R)-2,3-Dihydroxy-3-methylpentanoate:NADP+ oxidoreductase
   (R)-2,3-Dihydroxy-3-methylpentanoate + Nicotinamide adenine dinucleotide phosphate <-> (R)-3-Hydroxy-3-methyl-2-oxopentanoate + proton + Nicotinamide adenine dinucleotide phosphate - reduced  (cytosol)
   Genes: g.207957.CDS.5098 or g.207957.CDS.5098

2. (S)-2-Aceto-2-hydroxybutanoate isomerase
   (S)-2-Aceto-2-hydroxybutanoate <-> (R)-3-Hydroxy-3-methyl-2-oxopentanoate  (cytosol)
   Genes: g.207957.CDS.5098 or g.207957.CDS.5098

3. dihydroxy-acid dehydratase (2,3-dihydroxy-3-methylbutanoate), EC 4.2.1.9
   (R)-2,3-Dihydroxy-3-methylbutanoate -> 3-methyl-2-oxobutanoate + Water  (cytosol)
   Genes: g.207957.CDS.5795

4. 3-methyl-2-oxobutanoate synthase
   3-Carboxy-3-hydroxy-4-methylpentanoate + Coenzyme A + proton <-> 3-methyl-2-oxobutanoate + Acetyl-CoA + Water  (cytosol)
   Genes: g.207957.CDS.957

5. 2-oxoisovalerate dehydrogenase (acylating; 3-methyl-2-oxobutanoate), EC 1.2.1.25
   3-methyl-2-oxobutanoate + Coenzyme A + Nicotinamide adenine dinucleotide -> carbon dioxide + isobutyryl-CoA(4-) + Nicotinamide adenine dinucleotide - reduced  (cytosol)

6. Valine Transaminase, EC 2.6.1.42, 2.6.1.6
   2-Oxoglutarate + L-valine <-> 3-methyl-2-oxobutanoate + L-glutamate(1-)  (cytosol)
   Genes: g.207957.CDS.4207

7. Isoleucine Transaminase, EC 2.6.1.42
   2-Oxoglutarate + L-isoleucine <-> 3-methyl-2-oxopentanoate + L-glutamate(1-)  (cytosol)
   Genes: g.207957.CDS.4207

8. 2-oxoisovalerate dehydrogenase (acylating; 3-methyl-2-oxopentanoate), EC 1.2.1, 1.2.1.25
   3-methyl-2-oxopentanoate + Coenzyme A + Nicotinamide adenine dinucleotide -> 2-methylbutanoyl-CoA(4-) + carbon dioxide + Nicotinamide adenine dinucleotide - reduced  (cytosol)
   Genes: unknown gene

9. Leucine Transaminase, EC 2.6.1.42, 2.6.1.6, 2.6.1.67
   2-Oxoglutarate + L-leucine <-> 4-methyl-2-oxopentanoate + L-glutamate(1-)  (cytosol)
   Genes: g.207957.CDS.4207

10. 2-oxoisovalerate dehydrogenase (acylating; 4-methyl-2-oxopentaoate), EC 1.2.1, 1.2.1.25
   4-methyl-2-oxopentanoate + Coenzyme A + Nicotinamide adenine dinucleotide <-> carbon dioxide + Isovaleryl-CoA + Nicotinamide adenine dinucleotide - reduced  (cytosol)
   Genes: unknown gene

11. Dihydroxy-acid dehydratase (2,3-dihydroxy-3-methylpentanoate), EC 4.2.1.9
   (R)-2,3-Dihydroxy-3-methylpentanoate -> 3-methyl-2-oxopentanoate + Water  (cytosol)
   Genes: g.207957.CDS.5795

12. 3-isopropylmalate dehydrogenase (EC 1.1.1.85)
   3-Carboxy-2-hydroxy-4-methylpentanoate + Nicotinamide adenine dinucleotide <-> 3-Carboxy-4-methyl-2-oxopentanoate + proton + Nicotinamide adenine dinucleotide - reduced  (cytosol)
   Genes: g.207957.CDS.1706 or g.207957.CDS.1706

13. 2-Oxo-4-methyl-3-carboxypentanoate decarboxylation, EC 1.1.1.85
   3-Carboxy-4-methyl-2-oxopentanoate + proton -> 4-methyl-2-oxopentanoate + carbon dioxide  (cytosol)
   Genes: g.207957.CDS.1706

14. 3-isopropylmalate dehydratase, EC 4.2.1.33
   3-Carboxy-2-hydroxy-4-methylpentanoate <-> 2-Isopropylmaleate + Water  (cytosol)
   Genes: g.207957.CDS.1316 or g.207957.CDS.1681 or (g.207957.CDS.1316 and g.207957.CDS.1681)

15. 2-isopropylmalate hydratase, EC 4.2.1.33
   2-Isopropylmaleate + Water <-> 3-Carboxy-3-hydroxy-4-methylpentanoate  (cytosol)
   Genes: g.207957.CDS.1316 or g.207957.CDS.1681 or (g.207957.CDS.1316 and g.207957.CDS.1681)

16. ketol-acid reductoisomerase (2,3-dihydroxy-3-methylbutanoate), EC 1.1.1.383, 1.1.1.86
   (R)-2,3-Dihydroxy-3-methylbutanoate + Nicotinamide adenine dinucleotide phosphate <-> (S)-2-Acetolactate + proton + Nicotinamide adenine dinucleotide phosphate - reduced  (cytosol)
   Genes: g.207957.CDS.5098 or g.207957.CDS.5098

17. 2-Acetolactate pyruvate-lyase (carboxylating), EC 2.2.1.6
   (S)-2-Acetolactate + Thiamine diphosphate <-> Hydroxy ethyl Thiamin diphosphate + pyruvate  (cytosol)
   Genes: g.207957.CDS.5292 and g.207957.CDS.5045

18. (S)-2-Aceto-2-hydroxybutanoate pyruvate-lyase (carboxylating)
   2-Oxobutanoate + Hydroxy ethyl Thiamin diphosphate <-> (S)-2-Aceto-2-hydroxybutanoate + Thiamine diphosphate  (cytosol)
   Genes: g.207957.CDS.5292 and g.207957.CDS.5045

19. pyruvatethiamin diphosphate acetaldehydetransferase
   proton + pyruvate + Thiamine diphosphate -> carbon dioxide + Hydroxy ethyl Thiamin diphosphate  (cytosol)
   Genes: g.207957.CDS.5292 and g.207957.CDS.5045

20. (S)-2-Acetolactate isomerase
   (S)-2-Acetolactate <-> 2-Oxo-3-hydroxyisovalerate  (cytosol)
   Genes: g.207957.CDS.5098

21. ketol-acid reductoisomerase (2,3-dihydroxy-3-methylbutanoate)
   (R)-2,3-Dihydroxy-3-methylbutanoate + Nicotinamide adenine dinucleotide phosphate <-> 2-Oxo-3-hydroxyisovalerate + proton + Nicotinamide adenine dinucleotide phosphate - reduced  (cytosol)
   Genes: g.207957.CDS.5098 or g.207957.CDS.5098

22. Methylmalonyl Coenzyme A Decarboxylase, EC 4.1.1.41, 4.1.1.9
   proton + (S)-methylmalonyl-CoA(5-) -> carbon dioxide + Propanoyl-CoA  (cytosol)
   Genes: (g.207957.CDS.1257 or g.207957.CDS.3498) or g.207957.CDS.1167

Genes: g.207957.CDS.5098, g.207957.CDS.957, g.207957.CDS.5292, g.207957.CDS.5045, g.207957.CDS.5795, g.207957.CDS.4207, g.207957.CDS.1706, g.207957.CDS.1316, g.207957.CDS.1681, g.207957.CDS.1257, g.207957.CDS.3498, g.207957.CDS.1167

Subsystem: Valine, leucine, and isoleucine metabolism